One subsystem of iLB1027_lipid (pwendering/respiration_modelling), a genome-scale metabolic model of an organism or community that the file does not name: 13 reactions and 10 genes.

- L-Glutamine + D-Glyceraldehyde 3-phosphate + D-Ribulose 5-phosphate => H+ + 3 H2O + Phosphate + L-Glutamate + Pyridoxal phosphate in the cytoplasm. Pyridoxal 5-phosphate synthase (EC 4.3.3.6), encoded by 300672 and 302913. Based on homology. 300672 is PDX 1, 302913 is PDX 2.
- H2O + Pyridoxal phosphate => Phosphate + Pyridoxal in the cytoplasm. Pyridoxal-5-phosphate phosphohydrolase (EC 3.1.3.74), encoded by (302248) or (302054). Based on homology.
- ATP + Pyridoxal => H+ + ADP + Pyridoxal phosphate in the cytoplasm. ATP:pyridoxal 5'-phosphotransferase (EC 2.7.1.35), encoded by 304972. Based on homology.
- Pyruvate + Pyridoxamine <=> L-Alanine + Pyridoxal in the cytoplasm. Pyridoxamine-pyruvic transaminase (EC 2.6.1.30), encoded by 301057. Gene only characterized in Mesorhizobium loti; GPR has domain homology to this protein. Compartmentalization shows mito targeting but gene model might be incomplete on the 5 prime end
- NADP+ + Pyridoxine <=> H+ + NADPH + Pyridoxal in the cytoplasm. Pyridoxine 4-dehydrogenase (EC 1.1.1.65), encoded by (311764) or (301630). Based on homology. Cofactor usage between NADP and NAD is unknown.
- H2O + Pyridoxine phosphate => Phosphate + Pyridoxine in the cytoplasm. Pyridoxine-5-phosphate phosphohydrolase (EC 3.1.3.74), encoded by (302248) or (302054). Based on homology.
- ATP + Pyridoxine => H+ + ADP + Pyridoxine phosphate in the cytoplasm. ATP:pyridoxine 5'-phosphotransferase (EC 2.7.1.35), encoded by 304972. Based on homology.
- Oxygen + Pyridoxine phosphate => Hydrogen peroxide + Pyridoxal phosphate in the cytoplasm. Pyridoxine 5-phosphate:oxygen oxidoreductase (EC 1.4.3.5), encoded by 310444. Based on homology.
- Oxygen + Pyridoxine => Hydrogen peroxide + Pyridoxal in the cytoplasm. Pyridoxine:oxygen oxidoreductase (deaminating) (EC 1.4.3.5), encoded by (310444) or (309504). Based on homology.
- H2O + Pyridoxamine phosphate => Phosphate + Pyridoxamine in the cytoplasm. Pyridoxamine-5-phosphate phosphohydrolase (EC 3.1.3.74), encoded by (302248) or (302054). Based on homology.
- ATP + Pyridoxamine => H+ + ADP + Pyridoxamine phosphate in the cytoplasm. ATP:pyridoxamine 5-phosphotransferase (EC 2.7.1.35), encoded by 304972. Based on homology.
- H2O + Oxygen + Pyridoxamine phosphate => NH4+ + Hydrogen peroxide + Pyridoxal phosphate in the cytoplasm. Pyridoxamine-5-phosphate:oxygen oxidoreductase (deaminating) (EC 1.4.3.5), encoded by 310444. Based on homology.
- H2O + Oxygen + Pyridoxamine => NH4+ + Hydrogen peroxide + Pyridoxal in the cytoplasm. Pyridoxamine:oxygen oxidoreductase (deaminating) (EC 1.4.3.5), encoded by 310444. Based on homology.

Genes: 304972, 302248, 302054, 300672, 302913, 310444, 309504, 301057, 311764, 301630

Subsystem: Cofactor biosynthesis: Vitamin B6